One subsystem of Listeria monocytogenes EGD-e SEED model (ModelSEED/ProjectNotebooks), a genome-scale metabolic model of Listeria monocytogenes EGD: 8 reactions and 6 genes.

1. (S)-Malate hydro-lyase, EC 4.2.1.2
   L-Malate <=> H2O + Fumarate  (cytosol)
   Genes: peg.2216

2. Citrate oxaloacetate-lyase ((pro-3S)-CH2COO- -> acetyl-CoA), EC 2.3.3.1
   H2O + Acetyl-CoA + Oxaloacetate => CoA + H+ + Citrate  (cytosol)
   Genes: peg.1559

3. citrate hydro-lyase, EC 4.2.1.3
   Citrate <=> Isocitrate  (cytosol)
   Genes: peg.1633

4. Isocitrate:NADP+ oxidoreductase (decarboxylating), EC 1.1.1.42
   NADP + Isocitrate <=> NADPH + H+ + Oxalosuccinate  (cytosol)
   Genes: peg.1558

5. Oxalosuccinate:NADP+ oxidoreductase (decarboxylating), EC 1.1.1.42
   H+ + Oxalosuccinate => CO2 + 2-Oxoglutarate  (cytosol)
   Genes: peg.1558

6. isocitrate hydro-lyase, EC 4.2.1.3
   Isocitrate <=> H2O + cis-Aconitate  (cytosol)
   Genes: peg.1633

7. citrate hydro-lyase, EC 4.2.1.3
   Citrate <=> H2O + cis-Aconitate  (cytosol)
   Genes: peg.1633

8. Dihydrolipoamide:NAD+ oxidoreductase, EC 1.8.1.4
   NAD + Dihydrolipoamide <=> NADH + H+ + Lipoamide  (cytosol)
   Genes: peg.1047 or peg.1363

Genes: peg.1558, peg.1633, peg.2216, peg.1559, peg.1047, peg.1363

Subsystem: TCA Cycle